One subsystem of AGORA2 Bacillus cereus VD154, a genome-scale metabolic model of Bacillus cereus VD154, version 2.01: 45 reactions and 54 genes.

reaction | equation | compartment | EC | gene rule | PMID
alcophosphamide:NAD+ oxidoreductase | Aldophosphamide + proton + Nicotinamide adenine dinucleotide - reduced <=> Alcophosphamide + Nicotinamide adenine dinucleotide | cytosol | - | WP_000901735.1 or IK5_RS02900 or IK5_RS00815 or WP_001158675.1 or IK5_RS19885 or WP_000644521.1 or WP_000645264.1 | -
benzene-1,4-dicarboxylate, NADH:oxygen oxidoreductase | 1,4-Benzenedicarboxylic acid + proton + Nicotinamide adenine dinucleotide - reduced + O2 => (3S,4R)-3,4-Dihydroxycyclohexa-1,5-diene-1,4-dicarboxylate + Nicotinamide adenine dinucleotide | cytosol | - | WP_000947344.1 | -
2-carboxybenzaldehyde dehydrogenase | Water + Nicotinamide adenine dinucleotide + o-Formylbenzoic acid <=> 2 proton + Nicotinamide adenine dinucleotide - reduced + Phthalate | cytosol | - | WP_000414845.1 or IK5_RS01520 or WP_000591709.1 or IK5_RS08635 | -
2-chloro-2,5-dihydro-5-oxofuran-2-acetate lyase | proton + 2,3,5-Trichloro-cis,cis-muconate <=> Hydrochloric Acid + 2,5-Dichloro-carboxymethylenebut-2-en-4-olide | cytosol | - | WP_000864636.1 | -
3-Chloro-cis,cis-muconate cycloisomerisation | 3-Chloro-cis,cis-muconate + proton <=> Hydrochloric Acid + 4-Carboxymethylenebut-2-en-4-olide | cytosol | - | WP_000864636.1 | -
2,5-Dichloro-cis,cis-muconate synthase | Hydrochloric Acid + trans-2-Chlorodienelactone <=> 2,5-Dichloro-cis,cis-muconate + proton | cytosol | - | WP_000864636.1 | -
Dichloromethane chloride-lyase (chloride-hydrolysing) | Dichloromethane + Water <=> 2 Hydrochloric Acid + formaldehyde | cytosol | - | IK5_RS30860 or IK5_RS13455 | -
formaldehyde:NAD+ oxidoreductase (mycothiol-formylating) | formaldehyde + Mycothiol + Nicotinamide adenine dinucleotide <=> proton + Nicotinamide adenine dinucleotide - reduced + S-Formylmycothiol | cytosol | - | WP_000414845.1 or WP_000591709.1 or IK5_RS08635 or IK5_RS01520 | -
Cyclohexylamine:oxygen oxidoreductase (deaminating) | Cyclohexylamine + Water + O2 => Cyclohexanone + Hydrogen peroxide + Ammonium | cytosol | - | WP_001138531.1 or IK5_RS20190 | -
cyclohexane-1,2-dione acylhydrolase (decyclizing) | 6-Oxohexanoate + proton <=> Cyclohexan-1,2-dione + Water | cytosol | - | IK5_RS25320 or WP_000674004.1 | -
Acetyl-CoA:chloramphenicol O3-acetyltransferase | Acetyl-CoA + Chloramphenicol <=> Chloramphenicol 3-acetate + Coenzyme A | cytosol | - | WP_001167642.1 or IK5_RS21725 | -
cis-3-Chloro-2-propene-1-ol:NAD+ oxidoreductase | cis-3-Chloro-2-propene-1-ol + Nicotinamide adenine dinucleotide <=> cis-3-Chloroallyl aldehyde + proton + Nicotinamide adenine dinucleotide - reduced | cytosol | - | IK5_RS02900 or WP_000901735.1 or WP_000644521.1 or WP_000645264.1 or IK5_RS19885 or WP_001158675.1 or IK5_RS00815 | -
Cyromazine hydrolase | Cyclopropylmelamine + Water + proton <=> N-Cyclopropylammeline + Ammonium | cytosol | - | IK5_RS19660 | -
N-Cyclopropylammeline Hydrolase | N-Cyclopropylammeline + Water + proton <=> N-Cyclopropylammelide + Ammonium | cytosol | - | IK5_RS19660 | -
N-Cyclopropylammelide Hydrolase | N-Cyclopropylammelide + Water + proton <=> Cyanuric acid + Cyclopropylamine | cytosol | - | IK5_RS19660 | -
Cephalosporin-C acetylhdrolase | Cephalosporin C + Water <=> Acetate + Deacetylcephalosporin C + proton | cytosol | - | WP_000758847.1 | -
Malonyl-CoA:3,4-dichloroaniline N-malonyltransferase | 3,4-Dichloroaniline + Malonyl-CoA <=> N-(3,4-Dichlorophenyl)-malonamate + Coenzyme A | cytosol | - | IK5_RS07135 or WP_000129192.1 or IK5_RS03220 | -
5,6-dihydro-5-fluorouracil amidohydrolase | 5,6-Dihydro-5-fluorouracil + Water <=> alpha-Fluoro-beta-ureidopropionic acid + proton | cytosol | - | IK5_RS02000 or IK5_RS06925 or IK5_RS03235 or IK5_RS00665 | -
5-deoxy-5-fluorocytidine aminohydrolase | 5-Deoxy-5-fluorocytidine + Water + proton <=> 5-Deoxy-5-fluorouridine + Ammonium | cytosol | - | IK5_RS18920 | -
S-adenosyl-L-methionine:erythromycin-D 3-O-methyltransferase | S-Adenosyl-L-homocysteine + Erythromycin B + proton <=> S-Adenosyl-L-methionine + Erythromycin D | cytosol | - | WP_000444381.1 or IK5_RS13405 | -
S-adenosyl-L-methionine:erythromycin-C 3-O-methyltransferase | S-Adenosyl-L-homocysteine + Erythromycin A + proton <=> S-Adenosyl-L-methionine + Erythromycin C | cytosol | - | IK5_RS13405 or WP_000444381.1 | -
ATP:5-fluorodeoxyuridine 5-phosphotransferase | 5-Fluorodeoxyuridine + ATP <=> 5-Fluorodeoxyuridine monophosphate + ADP | cytosol | - | WP_000380521.1 | -
5-fluoromuconolactone lyase (decyclizing) | 2-Fluoro-cis,cis-muconate + proton <=> 5-Fluoromuconolactone | cytosol | - | WP_000864636.1 | -
5-fluorouridine monophosphate:diphosphate phospho-alpha-D-ribosyl-transferase | 5-Fluorouracil + proton + 5-Phospho-alpha-D-ribose 1-diphosphate <=> 5-Fluorouridine monophosphate + Diphosphate | cytosol | - | IK5_RS25685 or WP_000879025.1 | -
ATP:guanidinoethyyl-methyl-phosphate phosphotransferase | ATP + Guanidinoethyl methyl phosphate <=> ADP + proton + N-Phosphoguanidinoethyl methyl phosphate | cytosol | - | IK5_RS17925 | -
2-hydroxybiphenyl-2-sulfinate sulfohydrolase | Water + 2-(2-Hydroxyphenyl)benzenesulfinate <=> 2-Hydroxybiphenyl + proton + Sulfite | cytosol | - | WP_002179735.1 or IK5_RS18050 or WP_001044710.1 | -
Trichloroethanol:NAD+ Oxidoreductase | Chloral Hydrate + proton + Nicotinamide adenine dinucleotide - reduced => Trichloroethanol + Water + Nicotinamide adenine dinucleotide | cytosol | 1.1.1.1 | IK5_RS19885 or WP_001158675.1 or IK5_RS00815 or WP_000645264.1 or WP_000644521.1 or WP_000901735.1 or IK5_RS02900 | -
4-Hydroxymethylsalicylaldehyde: NAD+ Oxidoreductase | 2-Hydroxy-4-hydroxymethyl-benzaldehyde + Water + Nicotinamide adenine dinucleotide <=> 4-Hydroxymethylsalicylate + 2 proton + Nicotinamide adenine dinucleotide - reduced | cytosol | - | WP_000414845.1 or IK5_RS01520 or WP_000591709.1 or IK5_RS08635 | -
1-Hydroxy-2-naphthaldehyde: NAD+ Oxidoreductase | 1-Hydroxy-2-naphthaldehyde + Water + Nicotinamide adenine dinucleotide <=> 1-Hydroxy-2-naphthoate + 2 proton + Nicotinamide adenine dinucleotide - reduced | cytosol | - | IK5_RS01520 or IK5_RS08635 or WP_000591709.1 or WP_000414845.1 | -
4-hydroxy-5-phenyltetrahydro-1,3-oxazin-2-one:NAD+ oxidoreductase | 4-Hydroxy-5-phenyltetrahydro-1,3-oxazin-2-one + Nicotinamide adenine dinucleotide <=> 5-Phenyl-1,3-oxazinane-2,4-dione + proton + Nicotinamide adenine dinucleotide - reduced | cytosol | - | IK5_RS02900 or WP_000901735.1 or WP_000644521.1 or WP_000645264.1 or IK5_RS19885 or WP_001158675.1 or IK5_RS00815 | -
Isopenicillin N epimerase?è | Isopenicillin N <=> Penicillin N | cytosol | - | WP_001025553.1 or WP_000868673.1 | -
ATP:5-methyldeoxycytidine-5-phosphate phosphotransferase | ATP + Deoxy-5-methylcytidylate <=> 5-Methyldeoxycytidine diphosphate + ADP | cytosol | - | WP_000042668.1 or WP_001248051.1 | -
3-Methylsalicylaldehyde: NAD+ Oxidoreductase | Water + 2-Hydroxy-3-methylbenzaldehyde + Nicotinamide adenine dinucleotide <=> 3-Methylsalicylate + 2 proton + Nicotinamide adenine dinucleotide - reduced | cytosol | - | WP_000591709.1 or IK5_RS08635 or IK5_RS01520 or WP_000414845.1 | -
6-mercaptopurin:oxygen oxidoreductase | Thiopurine + 2 Water + 2 O2 => 6-Thiourate + 2 Hydrogen peroxide | cytosol | - | WP_000940069.1 | -
1-Naphthaldehyde: NAD+ Oxidoreductase | 1-Naphthaldehyde + Water + Nicotinamide adenine dinucleotide <=> alpha-Naphthoic acid + 2 proton + Nicotinamide adenine dinucleotide - reduced | cytosol | - | WP_000414845.1 or WP_000591709.1 or IK5_RS08635 or IK5_RS01520 | -
2-Naphthaldehyde: NAD+ Oxidoreductase | 2-Naphthaldehyde + Water + Nicotinamide adenine dinucleotide <=> beta-Naphthoic acid + 2 proton + Nicotinamide adenine dinucleotide - reduced | cytosol | - | WP_000414845.1 or IK5_RS08635 or WP_000591709.1 or IK5_RS01520 | -
Penicillin hydrolase | Water + Penicillin <=> proton + Penicilloic acid | cytosol | - | IK5_RS00665 or IK5_RS03235 or IK5_RS06925 or IK5_RS02000 | -
Penicillin G Hydrolase | Water + Penicillin G => Benzylpenicilloic acid + proton | cytosol | - | IK5_RS06925 or IK5_RS03235 or IK5_RS02000 or IK5_RS00665 | -
Paraoxon Hydrolase | Water + Paraoxon <=> 4-nitrophenolate + Diethylphosphoric acid + proton | cytosol | - | WP_000687402.1 or IK5_RS12875 | -
Parathion Hydrolase | Water + Parathion <=> 4-nitrophenolate + Diethylthiophosphoric acid + proton | cytosol | - | IK5_RS12875 or WP_000687402.1 | -
2-phenyl-1,3-propanediol monocarbamate:NAD+ oxidoreductase | 2-Phenyl-1,3-propanediol monocarbamate + Nicotinamide adenine dinucleotide <=> 3-Carbamoyl-2-phenylpropionaldehyde + proton + Nicotinamide adenine dinucleotide - reduced | cytosol | - | IK5_RS02900 or WP_000901735.1 or WP_000645264.1 or WP_000644521.1 or WP_001158675.1 or IK5_RS19885 or IK5_RS00815 | -
ATP:streptomycin 6-phosphotransferase | ATP + Streptomycin <=> ADP + Streptomycin 6-phosphate | cytosol | - | IK5_RS28800 or IK5_RS28805 | -
trans-3-Chloro-2-propene-1-ol:NAD+ oxidoreductase | Nicotinamide adenine dinucleotide + trans-3-Chloro-2-propene-1-ol <=> proton + Nicotinamide adenine dinucleotide - reduced + trans-3-Chloroallyl aldehyde | cytosol | - | IK5_RS19885 or WP_001158675.1 or IK5_RS00815 or WP_000645264.1 or WP_000644521.1 or WP_000901735.1 or IK5_RS02900 | -
6-thioinosine 5-monophosphate:NAD+ oxidoreductase | 6-Thioinosine 5-monophosphate + Water + Nicotinamide adenine dinucleotide <=> 6-Thioxanthine 5-monophosphate + proton + Nicotinamide adenine dinucleotide - reduced | cytosol | - | WP_000264088.1 | -
ATP:viomycin O-phosphotransferase | ATP + Viomycin <=> ADP + proton + O-Phosphoviomycin | cytosol | - | IK5_RS19530 or WP_000715464.1 or WP_000977679.1 or WP_000085781.1 | -

Genes: WP_000901735.1, IK5_RS02900, IK5_RS00815, WP_001158675.1, IK5_RS19885, WP_000644521.1, WP_000645264.1, WP_000947344.1, WP_000414845.1, IK5_RS01520, WP_000591709.1, IK5_RS08635, WP_000864636.1, WP_001138531.1, IK5_RS20190, IK5_RS25320, WP_000674004.1, WP_001167642.1, IK5_RS21725, IK5_RS19660, WP_000758847.1, IK5_RS07135, WP_000129192.1, IK5_RS03220, IK5_RS30860, IK5_RS13455, IK5_RS02000, IK5_RS06925, IK5_RS03235, IK5_RS00665, IK5_RS18920, WP_000444381.1, IK5_RS13405, WP_000380521.1, IK5_RS25685, WP_000879025.1, IK5_RS17925, WP_002179735.1, IK5_RS18050, WP_001044710.1, WP_001025553.1, WP_000868673.1, WP_000042668.1, WP_001248051.1, WP_000940069.1, WP_000687402.1, IK5_RS12875, IK5_RS28800, IK5_RS28805, WP_000264088.1, IK5_RS19530, WP_000715464.1, WP_000977679.1, WP_000085781.1

Subsystem: Xenobiotics metabolism